One subsystem of SRR9222338.asm1 (Gibbons-Lab/2021_microbiome_course_data), a genome-scale metabolic model of an organism or community that the file does not name: 175 reactions and 161 genes (part 1 of 2).
The model file names no subsystems; reactions are grouped by the subsystem or pathway that their identifiers have in BiGG, VMH, KEGG or MetaCyc, so a group may be only a fragment of its pathway.

reaction | equation | compartment | EC | gene rule | PMID
2 Phosphoglycolate transport inout via proton symport | 2-Phosphoglycolate [extracellular space] + H+ [extracellular space] ⇌ 2-Phosphoglycolate [cytosol] + H+ [cytosol] | several | - | - | -
3 methylbutanoic acid transport H symport | 3 methylbutanoic acid [cytosol] + H+ [cytosol] ⇌ 3 methylbutanoic acid [extracellular space] + H+ [extracellular space] | several | - | - | -
Trans-4-Hydroxy-L-proline transport (transport mechanism unknown - evidence from biolog data) | Trans 4 Hydroxy L proline [extracellular space] ⇌ Trans 4 Hydroxy L proline [cytosol] | several | - | - | -
5-Dehydro-D-gluconate transport (transport mechanism unknown - evidence from biolog data) | 5-Dehydro-D-gluconate [extracellular space] ⇌ 5-Dehydro-D-gluconate [cytosol] | several | - | - | -
N-Acetyl-D-glucosamine transport via PEP:Pyr PTS | N-Acetyl-D-glucosamine [extracellular space] + Phosphoenolpyruvate [cytosol] → N-Acetyl-D-glucosamine 6-phosphate [cytosol] + Pyruvate [cytosol] | several | - | k79_140_15 | -
Adenosine transport in via proton symport | Adenosine [extracellular space] + H+ [extracellular space] → Adenosine [cytosol] + H+ [cytosol] | several | - | k79_629_186 | -
L-alanine transport via ABC system | L-Alanine [extracellular space] + ATP [cytosol] + H2O [cytosol] → ADP [cytosol] + L-Alanine [cytosol] + H+ [cytosol] + Phosphate [cytosol] | several | - | k79_1917_1 or k79_4079_2 or k79_4371_1 or (k79_2109_69 and k79_325_2 and k79_325_3 and k79_325_4) | -
L-arabinose transport via ABC system | L-Arabinose [extracellular space] + ATP [cytosol] + H2O [cytosol] → ADP [cytosol] + L-Arabinose [cytosol] + H+ [cytosol] + Phosphate [cytosol] | several | 3.6.3.17 | k79_2758_2 | -
L-arabinose transport via proton symport | L-Arabinose [extracellular space] + H+ [extracellular space] → L-Arabinose [cytosol] + H+ [cytosol] | several | - | k79_2758_1 or k79_4184_3 | -
L asparagine reversible transport via proton symport | L-Asparagine [extracellular space] + H+ [extracellular space] → L-Asparagine [cytosol] + H+ [cytosol] | several | - | k79_111_10 | -
L-aspartate transport via ABC system | L-Aspartate [extracellular space] + ATP [cytosol] + H2O [cytosol] → ADP [cytosol] + L-Aspartate [cytosol] + H+ [cytosol] + Phosphate [cytosol] | several | 3.6.3.21 | k79_129_35 or k79_1917_1 or k79_4079_2 or k79_4371_1 or (k79_193_9 and k79_4079_2) | -
L aspartate reversible transport via proton symport | L-Aspartate [extracellular space] + H+ [extracellular space] → L-Aspartate [cytosol] + H+ [cytosol] | several | - | k79_111_10 or k79_289_1 | -
Biotin ABC transporter | ATP [cytosol] + Biotin [extracellular space] + H2O [cytosol] → ADP [cytosol] + Biotin [cytosol] + H+ [cytosol] + Phosphate [cytosol] | several | - | k79_3690_1 and k79_3690_2 and k79_641_1 | -
Benzaldehyde transport | Benzaldehyde [cytosol] ⇌ Benzaldehyde [extracellular space] | several | - | - | -
Calcium efflux  via ABC system | ATP [cytosol] + Calcium [cytosol] + H2O [cytosol] → ADP [cytosol] + Calcium [extracellular space] + H+ [cytosol] + Phosphate [cytosol] | several | 3.6.3.8 | k79_1012_1 or k79_1403_38 or k79_1793_1 or k79_2312_1 | -
Cadmium transport out via ABC system | ATP [cytosol] + Cadmium [cytosol] + H2O [cytosol] → ADP [cytosol] + Cadmium [extracellular space] + H+ [cytosol] + Phosphate [cytosol] | several | 3.6.3.3, 3.6.3.46 | k79_1174_37 or k79_4280_4 | -
Cellobiose transport via ATP transporter | ATP [cytosol] + Cellobiose [extracellular space] + H2O [cytosol] → ADP [cytosol] + Cellobiose [cytosol] + H+ [cytosol] + Phosphate [cytosol] | several | - | (k79_1064_2 and k79_1235_2 and k79_1235_3) or (k79_1235_2 and k79_3098_1 and k79_4240_6) | -
Choline sulfate transport in via ABC system | ATP [cytosol] + Choline sulfate [extracellular space] + H2O [cytosol] → ADP [cytosol] + Choline sulfate [cytosol] + H+ [cytosol] + Phosphate [cytosol] | several | - | k79_54_3 and k79_54_5 | -
MNXR1163 | ATP [cytosol] + Chsterol c [extracellular space] + H2O [cytosol] → ADP [cytosol] + Chsterol c [cytosol] + H+ [cytosol] + Phosphate [cytosol] | several | - | k79_629_223 | -
L-carnitine transport via ABC system | ATP [cytosol] + L-Carnitine [extracellular space] + H2O [cytosol] → ADP [cytosol] + L-Carnitine [cytosol] + H+ [cytosol] + Phosphate [cytosol] | several | - | (k79_2591_2 and k79_54_3) or (k79_54_3 and k79_54_5) | -
L-cysteine transport via ABC system | ATP [cytosol] + L-Cysteine [extracellular space] + H2O [cytosol] → ADP [cytosol] + L-Cysteine [cytosol] + H+ [cytosol] + Phosphate [cytosol] | several | 3.6.3.21 | k79_1917_1 or k79_4079_2 or k79_4371_1 or (k79_4079_2 and k79_629_224) | -
Cytidine transport in via proton symport | Cytidine [extracellular space] + H+ [extracellular space] → Cytidine [cytosol] + H+ [cytosol] | several | - | k79_629_186 | -
Major Facilitator(MFS) TCDB:2.A.1.14.6 | Chloride [extracellular space] ⇌ Chloride [cytosol] | several | - | k79_779_16 | -
D-alanine transport via proton symport | D-Alanine [extracellular space] + H+ [extracellular space] → D-Alanine [cytosol] + H+ [cytosol] | several | - | k79_2223_11 or k79_372_2 | -
Dextrin transport in via proton symport | Dextrin [extracellular space] + H+ [extracellular space] → Dextrin [cytosol] + H+ [cytosol] | several | - | - | -
Dihydroxyacetone transport via facilitated diffusion | Dihydroxyacetone [extracellular space] ⇌ Dihydroxyacetone [cytosol] | several | - | k79_629_199 | -
Dipeptide transport via ABC system  ala asp | Ala L asp L [extracellular space] + ATP [cytosol] + H2O [cytosol] → ADP [cytosol] + Ala L asp L [cytosol] + H+ [cytosol] + Phosphate [cytosol] | several | - | k79_218_1 and k79_218_2 and k79_218_3 and k79_3098_1 | -
Dipeptide transport via ABC system  gly glu | ATP [cytosol] + Gly glu L [extracellular space] + H2O [cytosol] → ADP [cytosol] + Gly glu L [cytosol] + H+ [cytosol] + Phosphate [cytosol] | several | - | k79_218_1 and k79_218_2 and k79_218_3 and k79_3098_1 | -
Dipeptide transport via ABC system  met ala | ATP [cytosol] + H2O [cytosol] + Met L ala L C8H16N2O3S [extracellular space] → ADP [cytosol] + H+ [cytosol] + Met L ala L C8H16N2O3S [cytosol] + Phosphate [cytosol] | several | - | k79_218_1 and k79_218_2 and k79_218_3 and k79_3098_1 | -
Dipeptide transport via ABC system  gly asp | ATP [cytosol] + Gly asp L [extracellular space] + H2O [cytosol] → ADP [cytosol] + Gly asp L [cytosol] + H+ [cytosol] + Phosphate [cytosol] | several | - | k79_218_1 and k79_218_2 and k79_218_3 and k79_3098_1 | -
Dipeptide transport via ABC system  gly pro L | ATP [cytosol] + Gly pro L C7H12N2O3 [extracellular space] + H2O [cytosol] → ADP [cytosol] + Gly pro L C7H12N2O3 [cytosol] + H+ [cytosol] + Phosphate [cytosol] | several | - | k79_218_1 and k79_218_2 and k79_218_3 and k79_3098_1 | -
Dipeptide transport via ABC system  cgly | ATP [cytosol] + Cys Gly [extracellular space] + H2O [cytosol] → ADP [cytosol] + Cys Gly [cytosol] + H+ [cytosol] + Phosphate [cytosol] | several | - | k79_218_1 and k79_218_2 and k79_218_3 and k79_3098_1 | -
Dipeptide transport via ABC system  ala glu | Ala L glu L [extracellular space] + ATP [cytosol] + H2O [cytosol] → ADP [cytosol] + Ala L glu L [cytosol] + H+ [cytosol] + Phosphate [cytosol] | several | - | k79_218_1 and k79_218_2 and k79_218_3 and k79_3098_1 | -
Dipeptide transport via ABC system  gly asn | ATP [cytosol] + Gly asn L [extracellular space] + H2O [cytosol] → ADP [cytosol] + Gly asn L [cytosol] + H+ [cytosol] + Phosphate [cytosol] | several | - | k79_218_1 and k79_218_2 and k79_218_3 and k79_3098_1 | -
5-Deoxy-D-ribose transport by diffusion | 5'-deoxyribose [cytosol] → 5'-deoxyribose [extracellular space] | several | - | - | -
S-methyl-5-thio-D-ribose 1-phosphate transport via diffusion | 5-Methylthio-5-deoxy-D-ribulose 1-phosphate [cytosol] → 5-Methylthio-5-deoxy-D-ribulose 1-phosphate [extracellular space] | several | - | - | -
D-serine transport via proton symport | H+ [extracellular space] + D-Serine [extracellular space] → H+ [cytosol] + D-Serine [cytosol] | several | - | k79_372_2 | -
1-deoxy-d-xyluose transport | 1-deoxy-D-xylulose [extracellular space] ⇌ 1-deoxy-D-xylulose [periplasm] | several | - | - | -
Ethanolamine transport inout via proton symport | Ethanolamine [extracellular space] + H+ [extracellular space] → Ethanolamine [cytosol] + H+ [cytosol] | several | - | k79_4398_2 | -
Iron (II) transport via ABC system | ATP [cytosol] + Fe2+ [extracellular space] + H2O [cytosol] → ADP [cytosol] + Fe2+ [cytosol] + H+ [cytosol] + Phosphate [cytosol] | several | - | k79_1370_1 or k79_4426_6 or k79_610_2 or k79_610_3 or (k79_1560_4 and k79_4426_6) or (k79_297_2 and k79_610_3) or (k79_297_2 and k79_665_1) | -
Iron transport from ferric-dicitrate via ABC system | ATP [cytosol] + Fe(III)dicitrate [extracellular space] + H2O [cytosol] → ADP [cytosol] + 2 Citrate [cytosol] + Iron (Fe3+) [cytosol] + H+ [cytosol] + Phosphate [cytosol] | several | - | k79_610_3 | -
Iron (III) transport via ABC system | ATP [cytosol] + Iron (Fe3+) [extracellular space] + H2O [cytosol] → ADP [cytosol] + Iron (Fe3+) [cytosol] + H+ [cytosol] + Phosphate [cytosol] | several | 3.6.3.30 | k79_1164_1 or k79_4207_2 or k79_610_3 or (k79_297_2 and k79_4207_2) or (k79_297_2 and k79_610_3) or (k79_4142_2 and k79_54_5) or (k79_4207_1 and k79_4207_2) or (k79_4207_1 and k79_610_3) or (k79_4207_2 and k79_4259_2) or (k79_4207_2 and k79_610_2) or (k79_4259_2 and k79_610_3) or (k79_610_2 and k79_610_3) or (k79_297_2 and k79_4207_2 and k79_4259_2) or (k79_297_2 and k79_4259_2 and k79_610_3) or (k79_4207_1 and k79_4207_2 and k79_4259_2) or (k79_4207_1 and k79_4259_2 and k79_610_3) or (k79_4207_2 and k79_4259_2 and k79_610_2) or (k79_4259_2 and k79_610_2 and k79_610_3) or (k79_610_2 and k79_610_3 and k79_610_4) | -
Iron  III  dicitrate transport via ABC system | ATP [cytosol] + 2 Citrate [extracellular space] + Iron (Fe3+) [extracellular space] + H2O [cytosol] → ADP [cytosol] + 2 Citrate [cytosol] + Iron (Fe3+) [cytosol] + H+ [cytosol] + Phosphate [cytosol] | several | - | k79_4203_69 or k79_4207_2 or (k79_4207_1 and k79_4207_2) or (k79_610_2 and k79_610_3 and k79_610_4) | -
Formate transport in via proton symport | Formate [extracellular space] + H+ [extracellular space] → Formate [cytosol] + H+ [cytosol] | several | - | k79_2331_3 | -
D-fructose transport via PEP:Pyr PTS | D-Fructose [extracellular space] + Phosphoenolpyruvate [cytosol] → D-Fructose 1-phosphate [cytosol] + Pyruvate [cytosol] | several | - | k79_140_15 | -
Galactomannan transport via ABC system | ATP [cytosol] + Galactomannan(n=4 repeat units mannose, alpha-1,4 man) [extracellular space] + H2O [cytosol] → ADP [cytosol] + Galactomannan(n=4 repeat units mannose, alpha-1,4 man) [cytosol] + H+ [cytosol] + Phosphate [cytosol] | several | - | k79_218_1 and k79_218_3 and k79_3098_1 and k79_3533_1 and k79_3752_3 | -
Galactomannan transport via ABC system | ATP [cytosol] + Galactomannan(n=6 repeat units mannose, alpha-1,4 man) [extracellular space] + H2O [cytosol] → ADP [cytosol] + Galactomannan(n=6 repeat units mannose, alpha-1,4 man) [cytosol] + H+ [cytosol] + Phosphate [cytosol] | several | - | k79_218_1 and k79_218_3 and k79_3098_1 and k79_3533_1 and k79_3752_3 | -
Galactitol transport via PEP:Pyr PTS | Galactitol [extracellular space] + Phosphoenolpyruvate [cytosol] → Galactitol 1-phosphate [cytosol] + Pyruvate [cytosol] | several | - | k79_140_15 | -
D galactose transport in via proton symport | D-Galactose [extracellular space] + H+ [extracellular space] → D-Galactose [cytosol] + H+ [cytosol] | several | - | k79_4184_3 | -
Glucomannan transport via ABC system | ATP [cytosol] + Glucomannan (n=4 repeat units, glc beta-1,4 man) [extracellular space] + H2O [cytosol] → ADP [cytosol] + Glucomannan (n=4 repeat units, glc beta-1,4 man) [cytosol] + H+ [cytosol] + Phosphate [cytosol] | several | - | k79_218_1 and k79_218_3 and k79_3098_1 and k79_3533_1 and k79_3752_3 | -
Glucomannan transport via ABC system | ATP [cytosol] + Glucomannan (n=6 repeat units, glc beta-1,4 man) [extracellular space] + H2O [cytosol] → ADP [cytosol] + Glucomannan (n=6 repeat units, glc beta-1,4 man) [cytosol] + H+ [cytosol] + Phosphate [cytosol] | several | - | k79_218_1 and k79_218_3 and k79_3098_1 and k79_3533_1 and k79_3752_3 | -
D-glucose transport via ABC system | ATP [cytosol] + D-Glucose [extracellular space] + H2O [cytosol] → ADP [cytosol] + D-Glucose [cytosol] + H+ [cytosol] + Phosphate [cytosol] | several | 3.6.3.17 | k79_2467_2 or (k79_2758_1 and k79_2758_2) or (k79_2011_2 and k79_2467_2 and k79_2758_1) | -
D-glucose transport via PEP:Pyr PTS | D-Glucose [extracellular space] + Phosphoenolpyruvate [cytosol] → D-Glucose 6-phosphate [cytosol] + Pyruvate [cytosol] | several | - | k79_140_15 | -
L-glutamine transport via ABC system | ATP [cytosol] + L-Glutamine [extracellular space] + H2O [cytosol] → ADP [cytosol] + L-Glutamine [cytosol] + H+ [cytosol] + Phosphate [cytosol] | several | 3.6.3.21 | k79_111_123 or k79_1917_1 or k79_193_9 or k79_4079_2 or k79_4371_1 or (k79_111_123 and k79_4079_3) or (k79_1917_1 and k79_4079_2) or (k79_1917_1 and k79_4079_2 and k79_4371_1) | -
Glucan transport via ATP transporter | ATP [cytosol] + Beta-1,3/1,4-glucan (Barley, n=6, Glc beta1->3,4 Glc) [extracellular space] + H2O [cytosol] → ADP [cytosol] + Beta-1,3/1,4-glucan (Barley, n=6, Glc beta1->3,4 Glc) [cytosol] + H+ [cytosol] + Phosphate [cytosol] | several | - | k79_1447_2 and k79_292_3 and k79_3533_2 and k79_3835_2 and k79_745_1 | -
Glucan transport via ATP transporter | ATP [cytosol] + Beta-1,3/1,4-glucan (Barley, n=4, Glc beta1->3,4 Glc) [extracellular space] + H2O [cytosol] → ADP [cytosol] + Beta-1,3/1,4-glucan (Barley, n=4, Glc beta1->3,4 Glc) [cytosol] + H+ [cytosol] + Phosphate [cytosol] | several | - | k79_1447_2 and k79_292_3 and k79_3533_2 and k79_3835_2 and k79_745_1 | -
L-glutamate transport via ABC system | ATP [cytosol] + L-Glutamate [extracellular space] + H2O [cytosol] → ADP [cytosol] + L-Glutamate [cytosol] + H+ [cytosol] + Phosphate [cytosol] | several | 3.6.3.21 | k79_129_35 or k79_1917_1 or k79_4079_2 or k79_4371_1 or (k79_1917_1 and k79_4079_2) or (k79_193_9 and k79_4079_2) | -
L glutamate transport via proton symport  reversible | L-Glutamate [extracellular space] + H+ [extracellular space] → L-Glutamate [cytosol] + H+ [cytosol] | several | - | k79_289_1 | -
Na+/glutamate symport | L-Glutamate [extracellular space] + Sodium [extracellular space] → L-Glutamate [cytosol] + Sodium [cytosol] | several | - | k79_289_1 | -
Glycerol 3 phosphate transport in via proton symport | Glycerol 3-phosphate [extracellular space] + H+ [extracellular space] → Glycerol 3-phosphate [cytosol] + H+ [cytosol] | several | - | k79_629_206 | -
Glycine betaine transport via ABC system | ATP [cytosol] + Glycine betaine [extracellular space] + H2O [cytosol] → ADP [cytosol] + Glycine betaine [cytosol] + H+ [cytosol] + Phosphate [cytosol] | several | - | k79_54_5 or k79_912_4 or (k79_2591_2 and k79_54_3) or (k79_54_3 and k79_54_5) or (k79_54_3 and k79_912_4) or (k79_54_4 and k79_54_5) | -
Sn-Glycerol 3-phosphate transport via ABC system | ATP [cytosol] + Glycerol 3-phosphate [extracellular space] + H2O [cytosol] → ADP [cytosol] + Glycerol 3-phosphate [cytosol] + H+ [cytosol] + Phosphate [cytosol] | several | 3.6.3.20 | k79_2467_2 and k79_2758_2 | -
Glycerol-3-phosphate : phosphate antiporter | Glycerol 3-phosphate [extracellular space] + Phosphate [cytosol] → Glycerol 3-phosphate [cytosol] + Phosphate [extracellular space] | several | - | k79_629_206 | -
Glycine transport via ABC system | ATP [cytosol] + Glycine [periplasm] + H2O [cytosol] → ADP [cytosol] + Glycine [cytosol] + H+ [cytosol] + Phosphate [cytosol] | several | - | k79_325_1 and k79_325_2 | -
Glutathione transport | ATP [cytosol] + Reduced glutathione [extracellular space] + H2O [cytosol] → ADP [cytosol] + Reduced glutathione [cytosol] + H+ [cytosol] + Phosphate [cytosol] | several | - | k79_218_1 or (k79_193_9 and k79_4079_2) or (k79_4079_2 and k79_629_224) or (k79_1447_1 and k79_3158_2 and k79_3752_2) or (k79_1447_1 and k79_3752_2 and k79_4064_1) or (k79_3158_2 and k79_3158_3 and k79_3752_2) or (k79_3158_2 and k79_3752_2 and k79_3752_3) or (k79_3158_2 and k79_3752_2 and k79_4240_5) or (k79_3158_3 and k79_3752_2 and k79_4064_1) or (k79_3752_2 and k79_3752_3 and k79_4064_1) or (k79_3752_2 and k79_4064_1 and k79_4240_5) | -
H2s transport (diffusion) | Hydrogen sulfide [cytosol] ⇌ Hydrogen sulfide [extracellular space] | several | - | none (spontaneous) | -
Bicarbonate transport via ABC | ATP [cytosol] + H2O [cytosol] + Bicarbonate [extracellular space] → ADP [cytosol] + H+ [cytosol] + Bicarbonate [cytosol] + Phosphate [cytosol] | several | - | k79_1386_3 | -
Heme transport via ABC system | ATP [cytosol] + H2O [cytosol] + Protoheme [extracellular space] → ADP [cytosol] + H+ [cytosol] + Protoheme [cytosol] + Phosphate [cytosol] | several | 3.6.3.41 | k79_4355_3 or k79_610_3 or k79_665_1 | -
Hexanesulfonate transport via ABC system | ATP [cytosol] + H2O [cytosol] + Hexanesulfonate [extracellular space] → ADP [cytosol] + H+ [cytosol] + Hexanesulfonate [cytosol] + Phosphate [cytosol] | several | - | k79_4142_2 and k79_912_2 | -
THIA Transport | 3-[(3aS,4S,5R,7aS)-5-hydroxy-7a-methyl-1-oxo-octahydro-1H-indene-4-carboxylate [extracellular space] ⇌ 3-[(3aS,4S,5R,7aS)-5-hydroxy-7a-methyl-1-oxo-octahydro-1H-indene-4-carboxylate [cytosol] | several | - | - | -
L-histidine transport via ABC system | ATP [cytosol] + H2O [cytosol] + L-Histidine [extracellular space] → ADP [cytosol] + H+ [cytosol] + L-Histidine [cytosol] + Phosphate [cytosol] | several | 3.6.3.21 | k79_1917_1 or k79_4079_2 or k79_4371_1 | -
Hydroxymethl pyrimidine phosphate ABC transport | 4-Amino-5-hydroxymethyl-2-methylpyrimidine [extracellular space] + ATP [cytosol] + H2O [cytosol] → 4-Amino-5-hydroxymethyl-2-methylpyrimidine [cytosol] + ADP [cytosol] + H+ [cytosol] + Phosphate [cytosol] | several | - | k79_2420_2 | -
Ydroxyphenylacetate transport in via proton symporter | 4-Hydroxyphenylacetate [extracellular space] + H+ [extracellular space] → 4-Hydroxyphenylacetate [cytosol] + H+ [cytosol] | several | - | - | -
Hydroquinone transport inout via proton symport | H+ [extracellular space] + Hydroquinone [extracellular space] ⇌ H+ [cytosol] + Hydroquinone [cytosol] | several | - | - | -
L-isoleucine transport via ABC system | ATP [cytosol] + H2O [cytosol] + L-Isoleucine [extracellular space] → ADP [cytosol] + H+ [cytosol] + L-Isoleucine [cytosol] + Phosphate [cytosol] | several | - | k79_1917_1 or k79_4079_2 or k79_4371_1 or (k79_2109_69 and k79_325_2 and k79_325_3 and k79_325_4) | -
L isoleucine reversible transport via proton symport | H+ [extracellular space] + L-Isoleucine [extracellular space] → H+ [cytosol] + L-Isoleucine [cytosol] | several | - | k79_2270_1 | -
Myo-Inositol transport (transport mechanism unknown - evidence from biolog data) | Myo-Inositol [extracellular space] ⇌ Myo-Inositol [cytosol] | several | - | - | -
Inositol transport in via ABC transport | ATP [cytosol] + H2O [cytosol] + Myo-Inositol [extracellular space] → ADP [cytosol] + H+ [cytosol] + Myo-Inositol [cytosol] + Phosphate [cytosol] | several | - | k79_2467_2 and k79_2758_1 | -
Inosine transport in via proton symport | H+ [extracellular space] + Inosine [extracellular space] → H+ [cytosol] + Inosine [cytosol] | several | - | k79_629_186 | -
Lactose transport via ABC system (import) | ATP [cytosol] + H2O [cytosol] + Lactose [extracellular space] → ADP [cytosol] + H+ [cytosol] + Lactose [cytosol] + Phosphate [cytosol] | several | - | (k79_2716_2 and k79_2758_1) or (k79_2758_1 and k79_2758_2) or (k79_275_1 and k79_745_1) | -
Cysteate transport via ABC system | L-Cysteate [extracellular space] + ATP [cytosol] + H2O [cytosol] → L-Cysteate [cytosol] + ADP [cytosol] + H+ [cytosol] + Phosphate [cytosol] | several | - | k79_4142_2 and k79_912_2 | -
L-leucine transport via ABC system | ATP [cytosol] + H2O [cytosol] + L-Leucine [extracellular space] → ADP [cytosol] + H+ [cytosol] + L-Leucine [cytosol] + Phosphate [cytosol] | several | - | k79_1917_1 or k79_4079_2 or k79_4371_1 or (k79_2109_69 and k79_325_2 and k79_325_3 and k79_325_4) | -
L leucine reversible transport via proton symport | H+ [extracellular space] + L-Leucine [extracellular space] → H+ [cytosol] + L-Leucine [cytosol] | several | - | k79_2270_1 | -
Lipoate transport via proton symport | H+ [extracellular space] + Lipoate [extracellular space] → H+ [cytosol] + Lipoate [cytosol] | several | - | k79_1795_2 | -
Laminoribiose transport via ABC-transporter | ATP [cytosol] + H2O [cytosol] + Laminaribiose [extracellular space] → ADP [cytosol] + H+ [cytosol] + Laminaribiose [cytosol] + Phosphate [cytosol] | several | - | k79_1235_2 and k79_3098_1 and k79_4240_6 | -
L lysine transport out via proton antiport reversible | H+ [extracellular space] + L-Lysine [cytosol] → H+ [cytosol] + L-Lysine [extracellular space] | several | - | k79_1615_28 | -
MALTHPabc | ATP [cytosol] + H2O [cytosol] + Maltoheptaose [extracellular space] → ADP [cytosol] + H+ [cytosol] + Maltoheptaose [cytosol] + Phosphate [cytosol] | several | - | k79_2467_2 | -
Maltohexaose transport via ABC system | ATP [cytosol] + H2O [cytosol] + Maltohexaose [extracellular space] → ADP [cytosol] + H+ [cytosol] + Maltohexaose [cytosol] + Phosphate [cytosol] | several | - | k79_2467_2 and k79_2716_2 | -
Maltotriose transport via ABC system | ATP [cytosol] + H2O [cytosol] + Maltotriose [extracellular space] → ADP [cytosol] + H+ [cytosol] + Maltotriose [cytosol] + Phosphate [cytosol] | several | 3.6.3 | k79_2467_2 and k79_2716_2 | -

Subsystem: Transport